Pyrimidine metabolism in an organism or community that the file does not name
Subsystem of GFM_MEintmetabat6647_SEED_model (celawson87/reverseEcology), a genome-scale metabolic model of an organism or community that the file does not name. It holds 15 reactions and 17 genes.
The model file names no subsystems; reactions are grouped by the subsystem or pathway that their identifiers have in BiGG, VMH, KEGG or MetaCyc, so a group may be only a fragment of its pathway.

- ATP + dUDP ⇌ dUTP + ADP in the cytosol_0. ATP:nucleoside-diphosphate phosphatransferase (EC 2.7.4.6), encoded by kb|g.236123.CDS.346.
- Deoxyuridine + ATP ⇌ dUMP + ADP in the cytosol_0. ATP:deoxyuridine 5'-phosphotransferase (EC 2.7.1.21), encoded by kb|g.236123.CDS.202.
- ATP + UDP ⇌ UTP + ADP in the cytosol_0. ATP:nucleoside-diphosphate phosphatransferase (EC 2.7.4.6), encoded by kb|g.236123.CDS.346.
- ATP + CDP ⇌ ADP + CTP in the cytosol_0. ATP:nucleoside-diphosphate phosphatransferase (EC 2.7.4.6), encoded by kb|g.236123.CDS.346.
- ATP + Thymidine ⇌ dTMP + ADP in the cytosol_0. ATP:thymidine 5'-phosphotransferase (EC 2.7.1.21), encoded by kb|g.236123.CDS.202.
- ATP + dTMP ⇌ dTDP + ADP in the cytosol_0. ATP:dTMP phosphotransferase (EC 2.7.4.9), encoded by kb|g.236123.CDS.711.
- ATP + dTDP ⇌ TTP + ADP in the cytosol_0. ATP:nucleoside-diphosphate phosphatransferase (EC 2.7.4.6), encoded by kb|g.236123.CDS.346.
- ATP + dCDP ⇌ dCTP + ADP in the cytosol_0. ATP:nucleoside-diphosphate phosphatransferase (EC 2.7.4.6), encoded by kb|g.236123.CDS.346.
- H2O + S-Dihydroorotate ⇌ H+ + N-Carbamoyl-L-aspartate in the cytosol_0. (S)-Dihydroorotate amidohydrolase (EC 3.5.2.3), encoded by kb|g.236123.CDS.169 or kb|g.236123.CDS.290.
- 2 ATP + H2O + L-Glutamine + H2CO3 → H+ + Phosphate + Carbamoylphosphate + L-Glutamate + 2 ADP in the cytosol_0. Carbon-dioxide:L-glutamine amido-ligase (ADP-forming, (EC 6.3.5.5), encoded by (kb|g.236123.CDS.171 or kb|g.236123.CDS.292) and kb|g.236123.CDS.172.
- L-Aspartate + Carbamoylphosphate → 2 H+ + Phosphate + N-Carbamoyl-L-aspartate in the cytosol_0. Carbamoyl-phosphate:L-aspartate carbamoyltransferase (EC 2.1.3.2), encoded by kb|g.236123.CDS.289.
- trdox + H+ + NADPH ⇌ NADP + trdrd in the cytosol_0. TRDR (EC 1.8.1.9), encoded by kb|g.236123.CDS.42.
- Deoxyuridine + H+ + Phosphate ⇌ Uracil + deoxyribose-1-phosphate in the cytosol_0. deoxyuridine:orthophosphate 2-deoxy-D-ribosyltransferase (EC 2.4.2.4), encoded by kb|g.236123.CDS.637.
- Uracil + PRPP → UMP + PPi in the cytosol_0. UMP:pyrophosphate phosphoribosyltransferase (EC 2.4.2.9), encoded by (kb|g.236123.CDS.288 or kb|g.236123.CDS.464) and kb|g.236123.CDS.288.
- Uracil + ribose-5-phosphate → H2O + Pseudouridine 5'-phosphate in the cytosol_0. Uracil hydro-lyase (adding D-ribose 5-phosphate) (EC 4.2.1.70), encoded by (kb|g.236123.CDS.579 and kb|g.236123.CDS.178) or unknown genes and (kb|g.236123.CDS.274 or kb|g.236123.CDS.784) and unknown genes.